One subsystem of iMK_draft05 (jdtibochab/sensitivityAnalysis), a genome-scale metabolic model of an organism or community that the file does not name: 10 reactions and 19 genes.
The model file names no subsystems; reactions are grouped by the subsystem or pathway that their identifiers have in BiGG, VMH, KEGG or MetaCyc, so a group may be only a fragment of its pathway.

- D-Glucose 1-phosphate + H+ + UTP C9H11N2O15P3 -> Diphosphate + UDPglucose in the cytosol. UTP-glucose-1-phosphate uridylyltransferase (irreversible) (EC 2.7.7.64, 2.7.7.9), encoded by CylT017877-RA. Reaction included by getModelFromHomology
- UDPgalactose <-> UDPglucose in the cytosol. UDPglucose 4-epimerase (EC 5.1.3.2), encoded by CylT002721-RA or CylT004401-RA or CylT005009-RA or CylT007236-RA or CylT011565-RA or CylT012277-RA. Reaction included by getModelFromHomology
- H+ + NADPH + UDPglucose -> H2O + NADP+ + UDP-beta-L-rhamnose in the cytosol. UDP-beta-L-rhamnose synthase, encoded by CylT004329-RA or CylT008531-RA or CylT010547-RA or CylT019321-RA. Reaction included by getModelFromHomology
- D-Glucose 1-phosphate + H+ + UTP C9H11N2O15P3 -> Diphosphate + UDPglucose in the chloroplast. UTP:alpha-D-glucose-1-phosphate uridylyltransferase, encoded by CylT008651-RA or CylT017877-RA. Reaction included by getModelFromHomology
- UDPgalactose <-> UDPglucose in the chloroplast. UDP-galactose 4-epimerase, encoded by CylT002721-RA or CylT004401-RA or CylT005009-RA or CylT007236-RA or CylT011565-RA or CylT012277-RA. Reaction included by getModelFromHomology
- ATP C10H12N5O13P3 + D-Galactose -> ADP C10H12N5O10P2 + Alpha-D-Galactose 1-phosphate + H+ in the cytosol. Galactokinase (EC 2.7.1.6), encoded by CylT000458-RA. Reaction included by getModelFromHomology
- Alpha-D-Galactose 1-phosphate + H+ + UTP C9H11N2O15P3 -> Diphosphate + UDPgalactose in the cytosol. Galactose 1 phosphate uridylyltransferase (EC 2.7.7.10, 2.7.7.64), encoded by CylT017877-RA. Reaction included by getModelFromHomology
- H+ + UDP-D-glucuronate -> CO2 + UDP-D-xylose in the cytosol. UDP-D-glucuronate decarboxylase (EC 4.1.1.35), encoded by CylT004330-RA or CylT013540-RA or CylT014295-RA or CylT027751-RA or CylT030089-RA. Reaction included by getModelFromHomology
- UDP-D-xylose <-> UDP-L-arabinose in the cytosol. UDP-L-arabinose 4-epimerase (EC 5.1.3.5), encoded by CylT002721-RA or CylT004401-RA or CylT005009-RA or CylT007236-RA or CylT011565-RA or CylT012277-RA. Reaction included by getModelFromHomology
- 3'-Phosphoadenylyl sulfate + GDP-D-mannose -> Adenosine 3',5'-bisphosphate + GDP-mannose-2-sulfate + H+ in the cytosol. GDP-mannose-3-sulftransferase, encoded by CylT000268-RA. Reaction included by getModelFromHomology

Subsystem: Nucleotide sugar metabolism